lane122s000543_bin.1.p (franciscozorrilla/soil_auxo): Amino acids and related molecules
Organism: an organism or community that the file does not name
15 reactions and 10 genes.
The model file names no subsystems; reactions are grouped by the subsystem or pathway that their identifiers have in BiGG, VMH, KEGG or MetaCyc, so a group may be only a fragment of its pathway.

reaction | equation | compartment | EC | gene rule | PMID
Acetylornithine deacetylase | N2-Acetyl-L-ornithine + H2O => Acetate + L Ornithine | cytosol | 3.5.1.14, 3.5.1.16 | NODE_6_length_220677_cov_180_328903_180 | -
Ornithine carbamoyltransferase | Carbamoyl phosphate + L Ornithine <=> L-Citrulline + H+ + Phosphate | cytosol | 2.1.3.3 | - | -
Ornithine transaminase | 2-Oxoglutarate + L Ornithine => L-Glutamate 5-semialdehyde + L-Glutamate | cytosol | 2.6.1.13 | NODE_3_length_444554_cov_152_577850_122 | -
Histidinol phosphate transaminase | L-Glutamate + 3-(Imidazol-4-yl)-2-oxopropyl phosphate <=> 2-Oxoglutarate + L-Histidinol phosphate | cytosol | 2.6.1.9 | - | -
Arginase | L-Arginine + H2O => L Ornithine + Urea | cytosol | 3.5.3.1 | NODE_1_length_546875_cov_126_235881_500 | -
Dihydroxy acid dehydratase  2 3 dihydroxy 3 methylpentanoate | (R)-2,3-Dihydroxy-3-methylpentanoate => R 2 Oxo 3 methylpentanoate + H2O | cytosol | - | NODE_5_length_231463_cov_126_097054_35 | -
Isoleucine dehydrogenase | H2O + L-Isoleucine + NAD+ <=> R 2 Oxo 3 methylpentanoate + H+ + NADH + Ammonium | cytosol | 1.4.1.20, 1.4.1.9 | NODE_3_length_444554_cov_152_577850_6 | -
Gamma glutamyltransferase | Reduced glutathione + H2O <=> Cys Gly + L-Glutamate | extracellular space | 3.4.19.13 | NODE_12_length_99897_cov_164_472310_91 | -
3 hydroxyisobutyryl CoA hydrolase | H2O + S 3 Hydroxyisobutyryl CoA C25H38N7O18P3S => 3-Hydroxy-2-methylpropanoate + CoA + 2 H+ | cytosol | 3.1.2.4 | - | -
3 hydroxyisobutyrate dehydrogenase | 3-Hydroxy-2-methylpropanoate + NAD+ => 2-Methyl-3-oxopropanoate + H+ + NADH | cytosol | - | NODE_3_length_444554_cov_152_577850_44 | -
Imidazolonepropionase | 4-Imidazolone-5-propanoate + H2O => N-Formimidoyl-L-glutamate | cytosol | 3.5.2.7 | NODE_4_length_354103_cov_152_175837_14 | -
Formimidoylglutamase | N-Formimidoyl-L-glutamate + H2O => Formamide + L-Glutamate | cytosol | 3.5.3.8 | NODE_4_length_354103_cov_152_175837_7 | -
O succinylhomoserine lyase  methanethiol | Methanethiol + O-Succinyl-L-homoserine => H+ + L-Methionine + Succinate | cytosol | 4.2.99.9 | - | -
L methionine R oxide  H2O2 | Hydrogen peroxide + L-Methionine => H2O + L methionine R oxide | cytosol | - | NODE_7_length_217986_cov_104_538344_153 | -
L methionine R oxide reductase  trdrd | L methionine R oxide + Reduced thioredoxin => H2O + L-Methionine + Oxidized thioredoxin | cytosol | - | NODE_7_length_217986_cov_104_538344_153 | -